EMBL GEMs Rikenella microfusus DSM 15922: Arginine and proline metabolism
Organism: Rikenella microfusus DSM 15922
21 reactions and 17 genes.
The model file names no subsystems; reactions are grouped by the subsystem or pathway that their identifiers have in BiGG, VMH, KEGG or MetaCyc, so a group may be only a fragment of its pathway.

1. Acetylornithine transaminase (ACOTA), EC 2.6.1.11
   N2-Acetyl-L-ornithine + 2-Oxoglutarate ⇌ N-Acetyl-L-glutamate 5-semialdehyde + L-Glutamate  (cytosol)
   Genes: RIKMI_RS0106410 [WP_027290927_1]

2. N-acetyl-g-glutamyl-phosphate reductase (AGPR), EC 1.2.1.38
   N-Acetyl-L-glutamate 5-semialdehyde + Nicotinamide adenine dinucleotide phosphate + Phosphate ⇌ N-Acetyl-L-glutamyl 5-phosphate + H+ + Nicotinamide adenine dinucleotide phosphate - reduced  (cytosol)
   Genes: argC [WP_037291625_1]

3. N-acetylornithine deacetylase (NACODA)
   N-Acetyl-L-glutamate 5-semialdehyde + H2O → Acetate + L-Glutamate 5-semialdehyde  (cytosol)
   Genes: RIKMI_RS0107240 [WP_027291058_1]

4. L-glutamate 5-semialdehyde dehydratase (spontaneous) (G5SADs)
   L-Glutamate 5-semialdehyde → 1-Pyrroline-5-carboxylate + H+ + H2O  (cytosol)
   Genes: none (spontaneous)

5. Pyrroline-5-carboxylate reductase (P5CR), EC 1.5.1.2
   1-Pyrroline-5-carboxylate + 2 H+ + Nicotinamide adenine dinucleotide phosphate - reduced → Nicotinamide adenine dinucleotide phosphate + L-Proline  (cytosol)
   Genes: proC [WP_027290945_1]

6. Pyrroline-5-carboxylate reductase(nadh) (P5CRx), EC 1.5.99.8
   1-Pyrroline-5-carboxylate + 2 H+ + Nicotinamide adenine dinucleotide - reduced → Nicotinamide adenine dinucleotide + L-Proline  (cytosol)
   Genes: proC [WP_027290945_1]

7. N-acetylglutamate synthase (ACGS), EC 2.3.1.1
   Acetyl-CoA + L-Glutamate → N-Acetyl-L-glutamate + Coenzyme A + H+  (cytosol)

8. Acetylglutamate kinase (ACGK), EC 2.7.2.8
   N-Acetyl-L-glutamate + ATP → N-Acetyl-L-glutamyl 5-phosphate + ADP  (cytosol)
   Genes: argB [WP_027290948_1]

9. Glutamate 5-kinase (GLU5K), EC 2.7.2.11
   ATP + L-Glutamate → ADP + L-Glutamate 5-phosphate  (cytosol)
   Genes: proB [WP_027290950_1]

10. Glutamate-5-semialdehyde dehydrogenase (G5SD), EC 1.2.1.41
   L-Glutamate 5-phosphate + H+ + Nicotinamide adenine dinucleotide phosphate - reduced → L-Glutamate 5-semialdehyde + Nicotinamide adenine dinucleotide phosphate + Phosphate  (cytosol)
   Genes: RIKMI_RS0106600 [WP_027290955_1]

11. Glutamate 5 semialdehyde dehydrogenase (G5SD2), EC 1.2.1.41
   L-Glutamate 5-phosphate + H+ + Nicotinamide adenine dinucleotide - reduced → L-Glutamate 5-semialdehyde + Nicotinamide adenine dinucleotide + Phosphate  (cytosol)
   Genes: RIKMI_RS0106600 [WP_027290955_1]

12. Aminopeptidase (pro-gly) (AMPTASEPG)
   H2O + L-Prolinylglycine → Glycine + L-Proline  (cytosol)
   Genes: RIKMI_RS0111515 [WP_027291737_1]

13. Carbamoyl-phosphate synthase (glutamine-hydrolysing) (CBPS), EC 6.3.5.5
   2 ATP + L-Glutamine + H2O + Bicarbonate → 2 ADP + Carbamoyl phosphate + L-Glutamate + 2 H+ + Phosphate  (cytosol)
   Genes: carB [WP_027291388_1] or (carB [WP_027291388_1] and carA [WP_027291389_1])

14. Ornithine carbamoyltransferase (OCBT), EC 2.1.3.3
   Carbamoyl phosphate + Ornithine ⇌ L-Citrulline + H+ + Phosphate  (cytosol)
   Genes: argF [WP_027291409_1]

15. Argininosuccinate synthase (ARGSS), EC 6.3.4.5
   L-Aspartate + ATP + L-Citrulline → AMP + N(omega)-(L-Arginino)succinate + H+ + Diphosphate  (cytosol)
   Genes: argH [WP_027290781_1] or RIKMI_RS0106395 [WP_027290924_1]

16. Argininosuccinate lyase (ARGSL), EC 4.3.2.1
   N(omega)-(L-Arginino)succinate ⇌ L-Arginine + Fumarate  (cytosol)
   Genes: argH [WP_027290781_1]

17. Arginine decarboxylase (ARGDC), EC 4.1.1.19
   L-Arginine + H+ → Agmatine + CO2  (cytosol)
   Genes: RIKMI_RS0103290 [WP_027290411_1]

18. Agmatinase (AGMT), EC 3.5.3.11
   Agmatine + H2O → Putrescine + Urea  (cytosol)
   Genes: RIKMI_RS0109715 [WP_027291450_1]

19. Putrescine Transaminase (PTRCTA), EC 2.6.1.82
   2-Oxoglutarate + Putrescine → 4-Aminobutanal + L-Glutamate  (cytosol)
   Genes: RIKMI_RS0107725 [WP_037291705_1]

20. Aminobutyraldehyde dehydrogenase (ABUTD), EC 1.2.1.3
   4-Aminobutanal + H2O + Nicotinamide adenine dinucleotide → 4-Aminobutanoate + 2 H+ + Nicotinamide adenine dinucleotide - reduced  (cytosol)
   Genes: RIKMI_RS0111250 [WP_027291692_1]

21. Ornithine transaminase (ORNTA), EC 2.6.1.13
   2-Oxoglutarate + Ornithine → L-Glutamate + L-Glutamate 5-semialdehyde  (cytosol)
   Genes: RIKMI_RS0106410 [WP_027290927_1] or RIKMI_RS0107725 [WP_037291705_1]